A KEGG organism pathway
Organism: Alteromonas marina (Prokaryotes > Bacteria > other Gammaproteobacteria > Alteromonas)
The steps and any description are KEGG's general ones. This genome's genes are matched to them by orthology.
Only part of this genome's gene assignments is listed here.

Reaction sequence 1
1) ADP => dADP. dADP + Thioredoxin disulfide + H2O <=> Thioredoxin + ADP (R02017, EC 1.17.4.1). Catalysed by ribonucleoside-diphosphate reductase alpha chain: nrdA (ACI7YQ_10210); ribonucleoside-diphosphate reductase beta chain: nrdB (ACI7YQ_10215).
2) dADP <=> dATP. ATP + dADP <=> ADP + dATP (R01137, EC 2.7.4.6). Catalysed by nucleoside-diphosphate kinase: ndk (ACI7YQ_13120).
3) New starting compound: GDP => dGDP. dGDP + Thioredoxin disulfide + H2O <=> GDP + Thioredoxin (R02019, EC 1.17.4.1). Catalysed by ribonucleoside-diphosphate reductase alpha chain: nrdA; ribonucleoside-diphosphate reductase beta chain: nrdB.
4) dGDP <=> dGTP. ATP + dGDP <=> ADP + dGTP (R01857, EC 2.7.4.6). Catalysed by nucleoside-diphosphate kinase: ndk.
5) New starting compound: CDP => dCDP. dCDP + Thioredoxin disulfide + H2O <=> Thioredoxin + CDP (R02024, EC 1.17.4.1). Catalysed by ribonucleoside-diphosphate reductase alpha chain: nrdA; ribonucleoside-diphosphate reductase beta chain: nrdB.
6) dCDP <=> dCTP. ATP + dCDP <=> ADP + dCTP (R02326, EC 2.7.4.6). Catalysed by nucleoside-diphosphate kinase: ndk.
7) New starting compound: UDP <=> dUDP. dUDP + Thioredoxin disulfide + H2O <=> Thioredoxin + UDP (R02018, EC 1.17.4.1). Catalysed by ribonucleoside-diphosphate reductase alpha chain: nrdA; ribonucleoside-diphosphate reductase beta chain: nrdB.
8) dUDP <=> dUTP. ATP + dUDP <=> ADP + dUTP (R02331, EC 2.7.4.6). Catalysed by nucleoside-diphosphate kinase: ndk.

Reaction sequence 2
1) IMP => Xanthosine 5'-phosphate. IMP + NAD+ + H2O <=> Xanthosine 5'-phosphate + NADH + H+ (R01130, EC 1.1.1.205). Catalysed by IMP dehydrogenase: guaB (ACI7YQ_13060).
2) Xanthosine 5'-phosphate => GMP. ATP + Xanthosine 5'-phosphate + Ammonia <=> AMP + Diphosphate + GMP (R01230, EC 6.3.5.2). Catalysed by GMP synthase (glutamine-hydrolysing): guaA (ACI7YQ_13055). Alternatively: ATP + Xanthosine 5'-phosphate + L-Glutamine + H2O <=> AMP + Diphosphate + GMP + L-Glutamate (R01231, EC 6.3.5.2). Catalysed by GMP synthase (glutamine-hydrolysing): guaA.
3) GMP <=> GDP. ATP + GMP <=> ADP + GDP (R00332, EC 2.7.4.8). Catalysed by guanylate kinase: gmk (ACI7YQ_00755).
4) GDP <=> GTP. ATP + GDP <=> ADP + GTP (R00330, EC 2.7.4.6). Catalysed by nucleoside-diphosphate kinase: ndk.

Reaction sequence 3
1) UMP <=> UDP. ATP + UMP <=> ADP + UDP (R00158, EC 2.7.4.22). Catalysed by uridylate kinase: pyrH (ACI7YQ_04530).
2) UDP <=> UTP. ATP + UDP <=> ADP + UTP (R00156, EC 2.7.4.6). Catalysed by nucleoside-diphosphate kinase: ndk.
3) UTP => CTP. ATP + UTP + Ammonia <=> ADP + Orthophosphate + CTP (R00571, EC 6.3.4.2). Catalysed by CTP synthase: ACI7YQ_04275. Alternatively: ATP + UTP + L-Glutamine + H2O <=> ADP + Orthophosphate + CTP + L-Glutamate (R00573, EC 6.3.4.2). Catalysed by CTP synthase: ACI7YQ_04275.
4) CTP <=> CDP. ATP + CDP <=> ADP + CTP (R00570, EC 2.7.4.6). Catalysed by nucleoside-diphosphate kinase: ndk.

Reaction sequence 4
1) IMP => N6-(1,2-Dicarboxyethyl)-AMP. GTP + IMP + L-Aspartate <=> GDP + Orthophosphate + N6-(1,2-Dicarboxyethyl)-AMP (R01135, EC 6.3.4.4). Catalysed by adenylosuccinate synthase: ACI7YQ_02300.
2) N6-(1,2-Dicarboxyethyl)-AMP => AMP. N6-(1,2-Dicarboxyethyl)-AMP <=> Fumarate + AMP (R01083, EC 4.3.2.2). Catalysed by adenylosuccinate lyase: purB (ACI7YQ_08635).
3) AMP <=> ADP. ATP + AMP <=> 2 ADP (R00127, EC 2.7.4.3). Catalysed by adenylate kinase: adk (ACI7YQ_12420).
4) ADP <=> ATP. ATP + NDP <=> ADP + Nucleoside triphosphate (R00331, EC 2.7.4.6). Catalysed by nucleoside-diphosphate kinase: ndk.

Reaction sequence 5
1) GMP => Guanosine. GMP + H2O <=> Guanosine + Orthophosphate (R01227, EC 3.1.3.-). Catalysed by GMP/IMP 5'-nucleotidase: yrfG (ACI7YQ_18825).
2) Guanosine <=> Guanine. Guanosine + Orthophosphate <=> Guanine + alpha-D-Ribose 1-phosphate (R02147, EC 2.4.2.1). Catalysed by purine-nucleoside/S-methyl-5'-thioadenosine phosphorylase / adenosine deaminase: pgeF (ACI7YQ_12565); purine/pyrimidine-nucleoside phosphorylase: ACI7YQ_05140.
3) Guanine => Xanthine. Guanine + H2O <=> Xanthine + Ammonia (R01676, EC 3.5.4.3). Catalysed by guanine deaminase: guaD (ACI7YQ_07325).
4) Xanthine => Urate. Xanthine + NAD+ + H2O <=> Urate + NADH + H+ (R02103, EC 1.17.1.4). Catalysed by xanthine dehydrogenase YagR molybdenum-binding subunit: ACI7YQ_13875; xanthine dehydrogenase YagS FAD-binding subunit: ACI7YQ_13870; xanthine dehydrogenase small subunit: xdhA (ACI7YQ_07350); xanthine dehydrogenase large subunit: xdhB (ACI7YQ_07345).

Reaction sequence 6 (genes listed for only part of it)
1) UDP <=> dUDP. Reaction R02018 (nrdA, nrdB), as in step 7 of reaction sequence 1.
2) dUDP <=> dUTP. Reaction R02331 (ndk), as in step 8 of reaction sequence 1.
3) dUTP => dUMP. Reaction R02100.
4) dUMP => dTMP. dUMP + 5,10-Methylenetetrahydrofolate <=> Dihydrofolate + dTMP (R02101, EC 2.1.1.45). Catalysed by thymidylate synthase: ACI7YQ_02690.
5) dTMP => dTDP. ATP + dTMP <=> ADP + dTDP (R02094, EC 2.7.4.9). Catalysed by dTMP kinase: tmk (ACI7YQ_08115).
6) dTDP <=> dTTP. ATP + dTDP <=> ADP + dTTP (R02093, EC 2.7.4.6). Catalysed by nucleoside-diphosphate kinase: ndk.

Reaction sequence 7 (genes listed for only part of it)
1) AMP => IMP. Reaction R00181.
2) IMP => Inosine. IMP + H2O <=> Inosine + Orthophosphate (R01126, EC 3.1.3.-). Catalysed by GMP/IMP 5'-nucleotidase: yrfG.
3) From the substrate of step 1: AMP => Adenosine. Reaction R00183.
4) Adenosine => Inosine. Adenosine + H2O <=> Inosine + Ammonia (R01560, EC 3.5.4.4). Catalysed by adenosine deaminase: add (ACI7YQ_13935); purine-nucleoside/S-methyl-5'-thioadenosine phosphorylase / adenosine deaminase: pgeF.
5) Inosine <=> Hypoxanthine. Inosine + Orthophosphate <=> Hypoxanthine + alpha-D-Ribose 1-phosphate (R01863, EC 2.4.2.1). Catalysed by purine-nucleoside/S-methyl-5'-thioadenosine phosphorylase / adenosine deaminase: pgeF; purine/pyrimidine-nucleoside phosphorylase: ACI7YQ_05140.
6) Hypoxanthine => Xanthine. Hypoxanthine + NAD+ + H2O <=> Xanthine + NADH + H+ (R01768, EC 1.17.1.4). Catalysed by xanthine dehydrogenase YagR molybdenum-binding subunit: ACI7YQ_13875; xanthine dehydrogenase YagS FAD-binding subunit: ACI7YQ_13870; xanthine dehydrogenase small subunit: xdhA; xanthine dehydrogenase large subunit: xdhB.
7) Xanthine => Urate. Reaction R02103 (ACI7YQ_13875, ACI7YQ_13870, xdhA, xdhB), as in step 4 of reaction sequence 5.

Further reactions
- AMP => Adenine. AMP + H2O <=> Adenine + D-Ribose 5-phosphate (R00182, EC 3.2.2.4). Catalysed by pyrimidine/purine-5'-nucleotide nucleosidase: ppnN (ACI7YQ_04445).
- Adenine <=> AMP. AMP + Diphosphate <=> Adenine + 5-Phospho-alpha-D-ribose 1-diphosphate (R00190, EC 2.4.2.7). Catalysed by adenine phosphoribosyltransferase: apt (ACI7YQ_12470).
- Adenine => Hypoxanthine. Adenine + H2O <=> Hypoxanthine + Ammonia (R01244, EC 3.5.4.2). Catalysed by adenine deaminase: ACI7YQ_07375, add (ACI7YQ_14905).
- dGTP => Deoxyguanosine. dGTP + H2O <=> Deoxyguanosine + Triphosphate (R01856, EC 3.1.5.1). Catalysed by dGTPase: ACI7YQ_10875.
- dGMP => Deoxyguanosine. dGMP + H2O <=> Deoxyguanosine + Orthophosphate (R01968, EC 3.1.3.89). Catalysed by 5'-deoxynucleotidase: yfbR (ACI7YQ_10870).
- dGMP <=> dGDP. ATP + dGMP <=> ADP + dGDP (R02090, EC 2.7.4.8). Catalysed by guanylate kinase: gmk.
- CMP => Cytosine. CMP + H2O <=> Cytosine + D-Ribose 5-phosphate (R00510, EC 3.2.2.10). Catalysed by pyrimidine/purine-5'-nucleotide nucleosidase: ppnN.
- Uracil => UMP. UMP + Diphosphate <=> Uracil + 5-Phospho-alpha-D-ribose 1-diphosphate (R00966, EC 2.4.2.9). Catalysed by uracil phosphoribosyltransferase: upp (ACI7YQ_13655).
- Uridine => UMP. ATP + Uridine <=> ADP + UMP (R00964, EC 2.7.1.48). Catalysed by uridine kinase: udk (ACI7YQ_16415).
- UMP => Uracil. UMP + H2O <=> Uracil + D-Ribose 5-phosphate (R12955, EC 3.2.2.10). Catalysed by pyrimidine/purine-5'-nucleotide nucleosidase: ppnN.
- Uridine => UMP. GTP + Uridine <=> GDP + UMP (R00968, EC 2.7.1.48). Catalysed by uridine kinase: udk.
- Uridine <=> Uracil. Uridine + Orthophosphate <=> Uracil + alpha-D-Ribose 1-phosphate (R01876, EC 2.4.2.2). Catalysed by purine/pyrimidine-nucleoside phosphorylase: ACI7YQ_05140.
- Cytidine => CMP. ATP + Cytidine <=> ADP + CMP (R00513, EC 2.7.1.48). Catalysed by uridine kinase: udk.
- CMP <=> CDP. ATP + CMP <=> ADP + CDP (R00512, EC 2.7.4.25). Catalysed by CMP/dCMP kinase: cmk (ACI7YQ_10185).
- Cytidine => CMP. GTP + Cytidine <=> GDP + CMP (R00517, EC 2.7.1.48). Catalysed by uridine kinase: udk.
- Cytidine => Uridine. Cytidine + H2O <=> Uridine + Ammonia (R01878, EC 3.5.4.5). Catalysed by cytidine deaminase: cdd (ACI7YQ_09115).
- Cytidine <=> Cytosine. Cytidine + Orthophosphate <=> Cytosine + alpha-D-Ribose 1-phosphate (R02296, EC 2.4.2.2). Catalysed by purine/pyrimidine-nucleoside phosphorylase: ACI7YQ_05140.
- dUMP => dUDP. ATP + dUMP <=> ADP + dUDP (R02098, EC 2.7.4.9). Catalysed by dTMP kinase: tmk.
- dUMP => Deoxyuridine. dUMP + H2O <=> Deoxyuridine + Orthophosphate (R02102, EC 3.1.3.89). Catalysed by 5'-deoxynucleotidase: yfbR.
- Deoxyuridine => dUMP. ATP + Deoxyuridine <=> ADP + dUMP (R02099, EC 2.7.1.21). Catalysed by thymidine kinase: ACI7YQ_13645.
- dCMP => Deoxycytidine. dCMP + H2O <=> Deoxycytidine + Orthophosphate (R01664, EC 3.1.3.89). Catalysed by 5'-deoxynucleotidase: yfbR.
- dCMP <=> dCDP. ATP + dCMP <=> ADP + dCDP (R01665, EC 2.7.4.25). Catalysed by CMP/dCMP kinase: cmk.
- Deoxycytidine => Deoxyuridine. Deoxycytidine + H2O <=> Deoxyuridine + Ammonia (R02485, EC 3.5.4.5). Catalysed by cytidine deaminase: cdd.
- dCTP => dUTP. dCTP + H2O <=> dUTP + Ammonia (R02325, EC 3.5.4.13). Catalysed by dCTP deaminase: dcd (ACI7YQ_11770).
- dTMP => Thymidine. dTMP + H2O <=> Thymidine + Orthophosphate (R01569, EC 3.1.3.89). Catalysed by 5'-deoxynucleotidase: yfbR.
- Thymidine => dTMP. ATP + Thymidine <=> ADP + dTMP (R01567, EC 2.7.1.21). Catalysed by thymidine kinase: ACI7YQ_13645.
- dTMP => Thymine. dTMP + H2O <=> Thymine + 2-Deoxy-D-ribose 1-phosphate (R12956, EC 3.2.2.10). Catalysed by pyrimidine/purine-5'-nucleotide nucleosidase: ppnN.
- Thymidine <=> Thymine. Thymidine + Orthophosphate <=> Thymine + 2-Deoxy-D-ribose 1-phosphate (R01570, EC 2.4.2.2). Catalysed by purine/pyrimidine-nucleoside phosphorylase: ACI7YQ_05140.
- dTTP => dTMP. dTTP + H2O <=> dTMP + Diphosphate (R11323, EC 3.6.1.9). Catalysed by nucleoside triphosphate diphosphatase: mazG (ACI7YQ_03390).
- Adenosine <=> Adenine. Adenosine + Orthophosphate <=> Adenine + alpha-D-Ribose 1-phosphate (R01561, EC 2.4.2.1). Catalysed by purine-nucleoside/S-methyl-5'-thioadenosine phosphorylase / adenosine deaminase: pgeF; purine/pyrimidine-nucleoside phosphorylase: ACI7YQ_05140.
- Xanthosine <=> Xanthine. Xanthosine + Orthophosphate <=> Xanthine + alpha-D-Ribose 1-phosphate (R02297, EC 2.4.2.1). Catalysed by purine/pyrimidine-nucleoside phosphorylase: ACI7YQ_05140.
- ATP => AMP. ATP + H2O <=> AMP + Diphosphate (R00087, EC 3.6.1.9). Catalysed by nucleoside triphosphate diphosphatase: mazG.
- GTP => GMP. GTP + H2O <=> GMP + Diphosphate (R00426, EC 3.6.1.9). Catalysed by nucleoside triphosphate diphosphatase: mazG.
- UTP => UMP. UTP + H2O <=> UMP + Diphosphate (R00662, EC 3.6.1.9). Catalysed by nucleoside triphosphate diphosphatase: mazG.
- CTP => CMP. CTP + H2O <=> CMP + Diphosphate (R00515, EC 3.6.1.9). Catalysed by nucleoside triphosphate diphosphatase: mazG.
- XTP => Xanthosine 5'-phosphate. XTP + H2O <=> Xanthosine 5'-phosphate + Diphosphate (R02720, EC 3.6.1.66). Catalysed by XTP/dITP diphosphohydrolase: ACI7YQ_04210.
- dIDP <=> dITP. ATP + dIDP <=> ADP + dITP (R03530, EC 2.7.4.6). Catalysed by nucleoside-diphosphate kinase: ndk.
- dITP => 2'-Deoxyinosine 5'-phosphate. dITP + H2O <=> 2'-Deoxyinosine 5'-phosphate + Diphosphate (R03531, EC 3.6.1.66). Catalysed by XTP/dITP diphosphohydrolase: ACI7YQ_04210.
- 2'-Deoxyinosine 5'-phosphate => Deoxyinosine. 2'-Deoxyinosine 5'-phosphate + H2O <=> Deoxyinosine + Orthophosphate (R12958, EC 3.1.3.89). Catalysed by 5'-deoxynucleotidase: yfbR.
- XTP => XDP. XTP + H2O <=> XDP + Orthophosphate (R12589, EC 3.6.1.73). Catalysed by inosine/xanthosine triphosphatase: yjjX (ACI7YQ_18820).
- ITP => IDP. ITP + H2O <=> IDP + Orthophosphate (R00719, EC 3.6.1.73). Catalysed by inosine/xanthosine triphosphatase: yjjX.
- IDP <=> ITP. ATP + IDP <=> ADP + ITP (R00722, EC 2.7.4.6). Catalysed by nucleoside-diphosphate kinase: ndk.
- dAMP <=> dADP. ATP + dAMP <=> ADP + dADP (R01547, EC 2.7.4.3). Catalysed by adenylate kinase: adk.
- dAMP => Deoxyadenosine. dAMP + H2O <=> Deoxyadenosine + Orthophosphate (R02088, EC 3.1.3.89). Catalysed by 5'-deoxynucleotidase: yfbR.
- Deoxyadenosine => Deoxyinosine. Deoxyadenosine + H2O <=> Deoxyinosine + Ammonia (R02556, EC 3.5.4.4). Catalysed by adenosine deaminase: add.

The pathway described above: Nucleotide metabolism - Alteromonas marina
KEGG pathway amab01232
Class: Pathway map

Modules complete in this genome
- Adenine ribonucleotide biosynthesis, IMP => ADP,ATP (M00049)
- Guanine ribonucleotide biosynthesis, IMP => GDP,GTP (M00050)
- Pyrimidine ribonucleotide biosynthesis, UMP => UDP/UTP,CDP/CTP (M00052)
- Deoxyribonucleotide biosynthesis, ADP/GDP/CDP/UDP => dATP/dGTP/dCTP/dUTP (M00053)
- Guanine ribonucleotide degradation, GMP => Urate (M00959)
